enterobacterial common antigen biosynthesis in an organism or community that the file does not name
Subsystem of output_orthofinder_from_ec042 (PaulineGHG/aucomana), a genome-scale metabolic model of an organism or community that the file does not name. It holds 3 reactions and 4 genes.

1. undecaprenyl-phosphate alpha-N-acetylglucosaminyltransferase
   UDP-N-acetyl-α-D-glucosamine + di-trans,octa-cis-undecaprenyl phosphate → α-D-GlcNAc-PP-Und + UMP  (cytosol)
   Genes: c4704

2. UDP-N-acetyl-D-mannosaminuronic acid transferase
   UDP-N-acetyl-α-D-mannosaminuronate + α-D-GlcNAc-PP-Und → β-D-ManNAcA-(1→4)-α-D-GlcNAc-PP-Und + UDP + H+  (cytosol)
   Genes: c4716

3. 4-alpha-L-fucosyltransferase
   dTDP-4-acetamido-α-D-fucose + β-D-ManNAcA-(1→4)-α-D-GlcNAc-PP-Und → H+ + α-D-Fuc4NAc-(1→4)-β-D-ManNAcA-(1→4)-GlcNAc-PP-Und + dTDP  (cytosol)
   Genes: (c4714) or (c4715)

Genes: c4714, c4715, c4704, c4716